One subsystem of HOT1A3_2OrMore_gapfill_model_SEED_model (wosnat/HOT1A3-model), a genome-scale metabolic model of an organism or community that the file does not name: 23 reactions and 25 genes.
The model file names no subsystems; reactions are grouped by the subsystem or pathway that their identifiers have in BiGG, VMH, KEGG or MetaCyc, so a group may be only a fragment of its pathway.

- H2O + NADP + 4-Oxobutanoate → NADPH + Succinate + 2 H+ in the cytosol_0. Succinate-semialdehyde:NADP+ oxidoreductase (EC 1.2.1.16, 1.2.1.79), encoded by ACZ81_RS19350.
- H2O + N-Acetyl-L-aspartate ⇌ Acetate + L-Aspartate in the cytosol_0. N-Acetyl-L-aspartate amidohydrolase (EC 3.5.1.15), encoded by ACZ81_RS14715.
- H2O + O2 + L-Aspartate → NH3 + H2O2 + Oxaloacetate in the cytosol_0. L-Aspartic acid:oxygen oxidoreductase (deaminating) (EC 1.4.3.16, 1.4.3.2), encoded by ACZ81_RS13140.
- 2-Oxoglutarate + L-Aspartate ⇌ L-Glutamate + Oxaloacetate in the cytosol_0. L-Aspartate:2-oxoglutarate aminotransferase (EC 2.6.1.1), encoded by ACZ81_RS11065.
- 2-Oxoglutarate + L-Alanine ⇌ Pyruvate + L-Glutamate in the cytosol_0. L-Alanine:2-oxoglutarate aminotransferase (EC 2.6.1.2), encoded by ACZ81_RS11240.
- L-Alanine + Glyoxalate ⇌ Pyruvate + Glycine in the cytosol_0. L-Alanine:glyoxylate aminotransferase (EC 2.6.1.44), encoded by ACZ81_RS10180.
- H2O + NAD + L-Alanine ⇌ NADH + NH3 + Pyruvate + H+ in the cytosol_0. L-Alanine:NAD+ oxidoreductase (deaminating) (EC 1.4.1.1), encoded by ACZ81_RS10630.
- L-Glutamine + D-fructose-6-phosphate ⇌ L-Glutamate + D-Glucosamine phosphate in the cytosol_0. L glutamine D fructose 6 phosphate isomerase deaminating (EC 2.6.1.16), encoded by ACZ81_RS18845 or ACZ81_RS14485.
- 2 H2O + NAD + 1-Pyrroline-5-carboxylate ⇌ NADH + L-Glutamate + H+ in the cytosol_0. S 1 pyrroline 5 carboxylate NAD plus oxidoreductase (EC 1.5.1.12), encoded by ACZ81_RS02780.
- H2O + NAD + L-Glutamate ⇌ NADH + NH3 + 2-Oxoglutarate + H+ in the cytosol_0. L-Glutamate:NAD+ oxidoreductase (deaminating) (EC 1.4.1.2, 1.4.1.3, 1.4.1.4), encoded by ACZ81_RS09420 or ACZ81_RS10250.
- H2O + NADP + L-Glutamate ⇌ NADPH + NH3 + 2-Oxoglutarate + H+ in the cytosol_0. L-Glutamate:NADP+ oxidoreductase (deaminating) (EC 1.4.1.3, 1.4.1.4), encoded by ACZ81_RS15345 or ACZ81_RS09420 or ACZ81_RS15340.
- NADP + 2 L-Glutamate ⇌ NADPH + 2-Oxoglutarate + L-Glutamine + H+ in the cytosol_0. L-Glutamate:NADP+ oxidoreductase (transaminating) (EC 1.4.1.13), encoded by ACZ81_RS15340 or ACZ81_RS15345.
- H2O + ATP + L-Aspartate + L-Glutamine → PPi + AMP + L-Glutamate + 2 H+ + L-Asparagine in the cytosol_0. L-aspartate:L-glutamine amido-ligase (AMP-forming) (EC 6.3.5.4), encoded by ACZ81_RS13800 or ACZ81_RS06050.
- ATP + NH3 + L-Glutamate → ADP + Phosphate + L-Glutamine + H+ in the cytosol_0. L-Glutamate:ammonia ligase (ADP-forming) (EC 6.3.1.2), encoded by ACZ81_RS15550.
- H2O + L-Glutamine → NH3 + L-Glutamate in the cytosol_0. L-Glutamine amidohydrolase (EC 3.5.1.2, 3.5.1.38, 6.3.5.4), encoded by ACZ81_RS07085 or ACZ81_RS13800 or ACZ81_RS07090 or ACZ81_RS06050 or ACZ81_RS13670.
- L-Glutamate + H+ → CO2 + GABA in the cytosol_0. L glutamate 1 carboxy lyase 4 aminobutanoate forming (EC 4.1.1.15), encoded by ACZ81_RS17835.
- 2 H2O + NADP + 1-Pyrroline-5-carboxylate ⇌ NADPH + L-Glutamate + H+ in the cytosol_0. S 1 pyrroline 5 carboxylate NADP plus oxidoreductase (EC 1.5.1.12), encoded by ACZ81_RS02780.
- L-Glutamine + 6-O-phosphonato-beta-D-fructofuranose ⇌ L-Glutamate + D-Glucosamine phosphate in the cytosol_0. L glutamine D fructose 6 phosphate isomerase deaminating (EC 2.6.1.16), encoded by ACZ81_RS14485 or ACZ81_RS18845.
- H2O + L-Asparagine → NH3 + L-Aspartate in the cytosol_0. L-Asparagine amidohydrolase (EC 3.5.1.1, 3.5.1.38), encoded by ACZ81_RS09275 or ACZ81_RS08315.
- ATP + NH3 + L-Aspartate → PPi + AMP + 2 H+ + L-Asparagine in the cytosol_0. L-Aspartate:ammonia ligase (AMP-forming) (EC 6.3.1.1, 6.3.5.4), encoded by ACZ81_RS13800 or ACZ81_RS06050.
- ATP + L-Aspartate + Citrulline → PPi + AMP + 2 H+ + L-Argininosuccinate in the cytosol_0. L-Citrulline:L-aspartate ligase (AMP-forming) (EC 6.3.4.5), encoded by ACZ81_RS02045.
- L-Argininosuccinate ⇌ L-Arginine + Fumarate in the cytosol_0. 2 Nomega L argininosuccinate arginine lyase fumarate forming (EC 4.3.2.1), encoded by ACZ81_RS02040.
- H2O + NAD + 4-Oxobutanoate → NADH + Succinate + 2 H+ in the cytosol_0. Succinate-semialdehyde:NAD+ oxidoreductase (EC 1.2.1.16, 1.2.1.24), encoded by ACZ81_RS19350.

Genes: ACZ81_RS19350, ACZ81_RS13140, ACZ81_RS13800, ACZ81_RS06050, ACZ81_RS11240, ACZ81_RS02040, ACZ81_RS14715, ACZ81_RS10180, ACZ81_RS18845, ACZ81_RS14485, ACZ81_RS02780, ACZ81_RS09420, ACZ81_RS10250, ACZ81_RS15550, ACZ81_RS07085, ACZ81_RS07090, ACZ81_RS13670, ACZ81_RS15345, ACZ81_RS15340, ACZ81_RS10630, ACZ81_RS11065, ACZ81_RS17835, ACZ81_RS02045, ACZ81_RS09275, ACZ81_RS08315

Subsystem: Alanine, aspartate and glutamate metabolism